One subsystem of KBase model GCF_001482385.1, a genome-scale metabolic model of Pseudoalteromonas rubra: 3 reactions and 5 genes.
The model file names no subsystems; reactions are grouped by the subsystem or pathway that their identifiers have in BiGG, VMH, KEGG or MetaCyc, so a group may be only a fragment of its pathway.

1. 6-Amino-2-oxohexanoate cyclation
   2-Oxo-6-aminocaproate -> H2O + H+ + delta1-Piperideine-2-carboxylate  (cytosol)
   KEGG R04175

2. L-Lysine 2,3-aminomutase, EC 5.4.3.2
   L-Lysine <-> L-beta-Lysine  (cytosol)
   Genes: AT705_RS10325
   KEGG R00461

3. Butanoyl-CoA:(acceptor) 2,3-oxidoreductase, EC 1.3.1.44, 1.3.8.1
   NADH + H+ + Crotonyl-CoA -> NAD + Butyryl-CoA  (cytosol)
   Genes: (AT705_RS21620 and AT705_RS07150) or (AT705_RS01045 and AT705_RS06580)
   KEGG R01171

Genes: AT705_RS10325, AT705_RS21620, AT705_RS07150, AT705_RS01045, AT705_RS06580

Subsystem: Lysine degradation